818.23 (emmamglass/PATHGENN): Amino sugar and nucleotide sugar metabolism
Organism: Bacteroides thetaiotaomicron
16 reactions and 51 genes.
The model file names no subsystems; reactions are grouped by the subsystem or pathway that their identifiers have in BiGG, VMH, KEGG or MetaCyc, so a group may be only a fragment of its pathway.
The model names genes by KEGG entries, such as pth:PTH_2281. These are probably homologs, not this organism's own genes.

reaction | equation | compartment | EC | gene rule | PMID
rxn15005_c: chitobiose N-acetylglucosaminohydrolase | Chitobiose + H2O <=> 2 N-Acetyl-beta-D-glucosamine | cytosol | 3.2.1.52 | pth:PTH_2281 or btho:Btheta7330_00454 or btho:Btheta7330_02903 or phe:Phep_1388 or btho:Btheta7330_02902 or avu:BK816_07350 or btho:Btheta7330_04321 or mro:MROS_1591 or sor:SOR_1642 or btho:Btheta7330_03308 or btho:Btheta7330_04687 or gdj:Gdia_1396 or aswu:HUW51_05890 or bth:BT_4394 or ecog:FIV45_17100 or btho:Btheta7330_01433 or psei:GCE65_03260 or tfo:BFO_0004 or btho:Btheta7330_02666 or btho:Btheta7330_02002 or mgk:FSB76_06540 or bth:BT_4337 | -
rxn15161_c: N-acetyl-D-glucosamine 2-epimerase | N-Acetyl-beta-D-glucosamine <=> N-Acetyl-D-mannosamine | cytosol | 5.1.3.8 | bth:BT_3605 or bth:BT_0437 or bth:BT_0453 or btho:Btheta7330_02908 | -
rxn16543_c: Udp-N-Acetylglucosamine Hydro-Lyase (Inverting; Udp-2-Acetamido-2,6-Dideoxy-Beta-L-Arabino-Hexos-4-Ulose-Forming) | UDP-N-acetylglucosamine => UDP-2-acetamido-2,6-dideoxy-beta-L-arabino-4-hexulose + H2O | cytosol | 4.2.1.115 | bth:BT_0381 or btho:Btheta7330_01875 or gah:GAH_01467 | -
rxn03064_c: Phosphoenolpyruvate:N-Acetyl-D-Mannosamine-6-Phosphate C-(1-Carboxyvinyl)Transferase (Phosphate-Hydrolysing, 2-Carboxy-2-Oxoethyl-Forming) | N-Acetylmannosamine 6-phosphate + H2O + Phosphoenolpyruvate => N-Acetylneuraminate 9-phosphate + Phosphate | cytosol | 2.5.1.56, 2.5.1.57 | tav:G4V39_08720 | -
rxn31936_c: Atp:D-Glucosamine 6-Phosphotransferase | GLUM + ATP <=> ADP + H+ + D-Glucosamine phosphate | cytosol | 2.7.1.1, 2.7.1.8 | bth:BT_2430 or pgt:PGTDC60_1108 | -
rxn15061_c: D-Glucosamine-6-Phosphate Aminohydrolase (Ketol Isomerizing) | D-Glucosamine phosphate + H2O <=> NH3 + 6-O-phosphonato-beta-D-fructofuranose | cytosol | 3.5.99.6 | bth:BT_0258 or bsa:Bacsa_2236 or btho:Btheta7330_04698 or bth:BT_4127 | -
rxn01484_c: N-Acetyl-D-glucosamine-6-phosphate amidohydrolase | N-Acetyl-D-glucosamine 6-phosphate + H2O <=> Acetate + D-Glucosamine phosphate | cytosol | 3.5.1.25 | btho:Btheta7330_04697 or btho:Btheta7330_02265 or bth:BT_0676 | -
rxn15146_c: CTP:N-acetylneuraminate cytidylyltransferase | 5-acetamido-3,5-dideoxy-D-glycero-beta-D-galacto-non-2-ulopyranosonate + CTP => CMP-N-acetylneuraminate + PPi + H+ | cytosol | 2.7.7.43 | asi:ASU2_01190 | -
rxn02943_c: Ctp:N-Glycoloylneuraminate Cytidylyltransferase | NeuNGc + CTP => CMP-NeuNGc + PPi + H+ | cytosol | 2.7.7.43 | asi:ASU2_01190 | -
rxn00297_c: UDP-N-acetyl-D-glucosamine 2-epimerase | UDP-N-acetylglucosamine <=> UDP-N-acetyl-D-mannosamine | cytosol | 5.1.3.14 | btho:Btheta7330_00141 or btho:Btheta7330_02834 or sfla:SPHFLASMR4Y_02426 or btho:Btheta7330_01876 | -
rxn02377_c: UDP-N-acetyl-D-mannosamine:NAD+ 1-oxidoreductase | H2O + 2 NAD + UDP-N-acetyl-D-mannosamine <=> UDP-N-acetyl-D-mannosaminouronate + 2 NADH + 3 H+ | cytosol | 1.1.1.-, 1.1.1.336 | btho:Btheta7330_00140 | -
rxn00461_c: Phosphoenolpyruvate:Udp-N-Acetyl-D-Glucosamine 1-Carboxyvinyl-Transferase | UDP-N-acetylglucosamine + Phosphoenolpyruvate => UDP-N-acetylglucosamine enolpyruvate + Phosphate | cytosol | 2.5.1.7 | btho:Btheta7330_01040 or psim:KR76_13505 | -
rxn02285_c: UDP-N-acetylmuramate:NADP+ oxidoreductase | NADP + UDP-MurNAc <=> NADPH + H+ + UDP-N-acetylglucosamine enolpyruvate | cytosol | 1.1.1.158, 1.3.1.98 | btho:Btheta7330_01853 | -
rxn02284_c: UDP-N-acetylmuramate:NADP+ oxidoreductase | UDP-MurNAc + NAD <=> NADH + H+ + UDP-N-acetylglucosamine enolpyruvate | cytosol | 1.1.1.158, 1.3.1.98 | btho:Btheta7330_01853 | -
rxn15745_c: N-Acetylmuramate 6-Phosphate Hydro-Lyase (N-Acetyl-D-Glucosamine 6-Phosphate Forming) | 2-acetamido-3-O-[(1R)-1-carboxylatoethyl]-2-deoxy-6-O-phosphonato-beta-D-glucopyranose + H2O <=> D-Lactate + N-Acetyl-D-glucosamine 6-phosphate | cytosol | 4.2.1.126 | bth:BT_0133 | -
rxn07476_c: Udp-4-Deoxy-4-Formamido-L-Arabinose:Undecaprenyl-Phosphate 4-Deoxy-4-Formamido-L-Arabinosyltransferase | UDP-L-Ara4FN + H+ + Undecaprenylphosphate <=> Undecaprenyl phosphate alpha-L-Ara4FN + UDP | cytosol | 2.4.2.-, 2.7.8.30 | dbr:Deba_2097 or slim:SCL_0153 | -